Aminoacyl-tRNA biosynthesis - Mannheimia haemolytica USMARC_2286
KEGG pathway mhal00970
Organism: Mannheimia haemolytica USMARC_2286 (Prokaryotes > Bacteria > other Gammaproteobacteria > Mannheimia)
The steps and any description are KEGG's general ones. This genome's genes are matched to them by orthology.
Class: Genetic Information Processing > Translation

Reactions:
* L-Tyrosine => L-Tyrosyl-tRNA(Tyr). ATP + L-Tyrosine + tRNA(Tyr) <=> AMP + Diphosphate + L-Tyrosyl-tRNA(Tyr) (R02918, EC 6.1.1.1). Catalysed by tyrosyl-tRNA synthetase: N220_02420.
* L-Alanine => L-Alanyl-tRNA. ATP + L-Alanine + tRNA(Ala) <=> AMP + Diphosphate + L-Alanyl-tRNA (R03038, EC 6.1.1.7). Catalysed by alanyl-tRNA synthetase: N220_06175.
* L-Arginine => L-Arginyl-tRNA(Arg). ATP + L-Arginine + tRNA(Arg) <=> AMP + Diphosphate + L-Arginyl-tRNA(Arg) (R03646, EC 6.1.1.19). Catalysed by arginyl-tRNA synthetase: N220_12820.
* L-Asparagine => L-Asparaginyl-tRNA(Asn). ATP + L-Asparagine + tRNA(Asn) <=> AMP + Diphosphate + L-Asparaginyl-tRNA(Asn) (R03648, EC 6.1.1.22). Catalysed by asparaginyl-tRNA synthetase: N220_07535.
* L-Cysteine => L-Cysteinyl-tRNA(Cys). ATP + L-Cysteine + tRNA(Cys) <=> AMP + Diphosphate + L-Cysteinyl-tRNA(Cys) (R03650, EC 6.1.1.16). Catalysed by cysteinyl-tRNA synthetase: cysS (N220_10335).
* L-Glutamine => Glutaminyl-tRNA. ATP + L-Glutamine + tRNA(Gln) <=> AMP + Diphosphate + Glutaminyl-tRNA (R03652, EC 6.1.1.18). Catalysed by glutaminyl-tRNA synthetase: N220_07570.
* Glycine => Glycyl-tRNA(Gly). ATP + Glycine + tRNA(Gly) <=> AMP + Diphosphate + Glycyl-tRNA(Gly) (R03654, EC 6.1.1.14). Catalysed by glycyl-tRNA synthetase alpha chain: N220_00835; glycyl-tRNA synthetase beta chain: glyS (N220_00855).
* L-Histidine => L-Histidyl-tRNA(His). ATP + L-Histidine + tRNA(His) <=> AMP + Diphosphate + L-Histidyl-tRNA(His) (R03655, EC 6.1.1.21). Catalysed by histidyl-tRNA synthetase: hisS (N220_11305).
* L-Isoleucine => L-Isoleucyl-tRNA(Ile). ATP + L-Isoleucine + tRNA(Ile) <=> AMP + Diphosphate + L-Isoleucyl-tRNA(Ile) (R03656, EC 6.1.1.5). Catalysed by isoleucyl-tRNA synthetase: ileS (N220_02245).
* L-Leucine => L-Leucyl-tRNA. ATP + L-Leucine + tRNA(Leu) <=> AMP + Diphosphate + L-Leucyl-tRNA (R03657, EC 6.1.1.4). Catalysed by leucyl-tRNA synthetase: leuS (N220_05155).
* L-Lysine => L-Lysyl-tRNA. ATP + L-Lysine + tRNA(Lys) <=> AMP + Diphosphate + L-Lysyl-tRNA (R03658, EC 6.1.1.6). Catalysed by lysyl-tRNA synthetase, class II: lysS (N220_05470).
* L-Methionine => L-Methionyl-tRNA. ATP + L-Methionine + tRNA(Met) <=> AMP + Diphosphate + L-Methionyl-tRNA (R03659, EC 6.1.1.10). Catalysed by methionyl-tRNA synthetase: metG (N220_04125).
* L-Methionyl-tRNA + 10-Formyltetrahydrofolate <=> Tetrahydrofolate + N-Formylmethionyl-tRNA (R03940, EC 2.1.2.9). Catalysed by methionyl-tRNA formyltransferase: fmt (N220_13610).
* L-Phenylalanine => L-Phenylalanyl-tRNA(Phe). ATP + L-Phenylalanine + tRNA(Phe) <=> AMP + Diphosphate + L-Phenylalanyl-tRNA(Phe) (R03660, EC 6.1.1.20). Catalysed by phenylalanyl-tRNA synthetase alpha chain: N220_06330; phenylalanyl-tRNA synthetase beta chain: pheT (N220_06335).
* L-Proline => L-Prolyl-tRNA(Pro). ATP + L-Proline + tRNA(Pro) <=> AMP + Diphosphate + L-Prolyl-tRNA(Pro) (R03661, EC 6.1.1.15). Catalysed by prolyl-tRNA synthetase: N220_13875.
* L-Serine => L-Seryl-tRNA(Ser). ATP + L-Serine + tRNA(Ser) <=> AMP + Diphosphate + L-Seryl-tRNA(Ser) (R03662, EC 6.1.1.11). Catalysed by seryl-tRNA synthetase: N220_05170.
* L-Threonine => L-Threonyl-tRNA(Thr). ATP + L-Threonine + tRNA(Thr) <=> AMP + Diphosphate + L-Threonyl-tRNA(Thr) (R03663, EC 6.1.1.3). Catalysed by threonyl-tRNA synthetase: thrS (N220_11070).
* L-Tryptophan => L-Tryptophanyl-tRNA(Trp). ATP + L-Tryptophan + tRNA(Trp) <=> AMP + Diphosphate + L-Tryptophanyl-tRNA(Trp) (R03664, EC 6.1.1.2). Catalysed by tryptophanyl-tRNA synthetase: N220_12680.
* L-Valine => L-Valyl-tRNA(Val). ATP + L-Valine + tRNA(Val) <=> AMP + Diphosphate + L-Valyl-tRNA(Val) (R03665, EC 6.1.1.9). Catalysed by valyl-tRNA synthetase: N220_11815.
* L-Aspartate => L-Aspartyl-tRNA(Asp). tRNA(Asp) + L-Aspartate + ATP <=> L-Aspartyl-tRNA(Asp) + Diphosphate + AMP (R05577, EC 6.1.1.12). Catalysed by aspartyl-tRNA synthetase: N220_03170.
* L-Glutamate => L-Glutamyl-tRNA(Glu). tRNA(Glu) + L-Glutamate + ATP <=> L-Glutamyl-tRNA(Glu) + Diphosphate + AMP (R05578, EC 6.1.1.17). Catalysed by glutamyl-tRNA synthetase: gltX (N220_11720).
* L-Serine => L-Seryl-tRNA(Sec). ATP + L-Serine + tRNA(Sec) <=> AMP + Diphosphate + L-Seryl-tRNA(Sec) (R08218, EC 6.1.1.11). Catalysed by seryl-tRNA synthetase: N220_05170.
* L-Seryl-tRNA(Sec) => L-Selenocysteinyl-tRNA(Sec). L-Seryl-tRNA(Sec) + Selenophosphoric acid <=> L-Selenocysteinyl-tRNA(Sec) + Orthophosphate (R08219, EC 2.9.1.1). Catalysed by L-seryl-tRNA(Ser) seleniumtransferase: N220_00300.

Other genes on the map:
* N220_10285: tRNA-Ala [K14218]
* N220_11715: tRNA-Ala [K14218]
* N220_12940: tRNA-Ala [K14218]
* N220_13820: tRNA-Ala [K14218]
* N220_07450: tRNA-Arg [K14219]
* N220_09605: tRNA-Arg [K14219]
* N220_09785: tRNA-Arg [K14219]
* N220_11750: tRNA-Arg [K14219]
* N220_11755: tRNA-Arg [K14219]
* N220_12965: tRNA-Arg [K14219]
* N220_00760: tRNA-Asn [K14220]
* N220_00770: tRNA-Asn [K14220]
* N220_09255: tRNA-Asn [K14220]
* N220_03385: tRNA-Asp [K14221]
* N220_13500: tRNA-Asp [K14221]
* N220_13800: tRNA-Asp [K14221]
* N220_08030: tRNA-Cys [K14222]
* N220_11180: tRNA-Gln [K14223]
* N220_11185: tRNA-Gln [K14223]
* N220_02475: tRNA-Glu [K14224]
* N220_12770: tRNA-Glu [K14224]
* N220_13515: tRNA-Glu [K14224]
* N220_00975: tRNA-Gly [K14225]
* N220_02655: tRNA-Gly [K14225]
* N220_02665: tRNA-Gly [K14225]
* N220_02675: tRNA-Gly [K14225]
* N220_08035: tRNA-Gly [K14225]
* N220_12960: tRNA-His [K14226]
* N220_10290: tRNA-Ile [K14227]
* N220_12945: tRNA-Ile [K14227]
* N220_13825: tRNA-Ile [K14227]
* N220_02660: tRNA-Leu [K14228]
* N220_02670: tRNA-Leu [K14228]
* N220_08455: tRNA-Leu [K14228]
* N220_08660: tRNA-Leu [K14228]
* N220_11175: tRNA-Leu [K14228]
* N220_12695: tRNA-Lys [K14229]
* N220_12700: tRNA-Lys [K14229]
* N220_12705: tRNA-Lys [K14229]
* N220_06395: tRNA-Met [K14230]
* N220_07605: tRNA-Met [K14230]
* N220_08465: tRNA-Met [K14230]
* N220_11170: tRNA-Met [K14230]
* N220_00755: tRNA-Phe [K14231]
* N220_00765: tRNA-Phe [K14231]
* N220_09600: tRNA-Pro [K14232]
* N220_12955: tRNA-Pro [K14232]
* N220_00890: tRNA-Ser [K14233]
* N220_00895: tRNA-Ser [K14233]
* N220_09435: tRNA-Ser [K14233]
* N220_11760: tRNA-Ser [K14233]
* N220_00965: tRNA-Thr [K14234]
* N220_00980: tRNA-Thr [K14234]
* N220_13295: tRNA-Thr [K14234]
* N220_05535: tRNA-Trp [K14235]
* N220_07335: tRNA-Trp [K14235]
* N220_13495: tRNA-Trp [K14235]
* N220_00970: tRNA-Tyr [K14236]
* N220_06135: tRNA-Val [K14237]
* N220_11725: tRNA-Val [K14237]
* N220_11730: tRNA-Val [K14237]
* N220_11735: tRNA-Val [K14237]
* N220_11740: tRNA-Val [K14237]
* N220_00295: tRNA-Sec [K14238]
